One subsystem of AGORA2 Escherichia coli 96 0939, a genome-scale metabolic model of Escherichia coli 96 0939, version 2.01: 7 reactions and 6 genes.

- Cyanate + Water => Carbamate in the cytosol. carbamate hydro-lyase (EC 4.2.1.104), encoded by WP_000616247.1 or BE40_RS22395.
- Carbamate + 2 proton <=> Carbon dioxide + Ammonium in the cytosol. carbamate hydro-lyase (EC 4.2.1.104), encoded by BE40_RS22395 or WP_000616247.1.
- Cyanate + proton + Bicarbonate <=> Carbamate + Carbon dioxide in the cytosol. Cyanate C-N-lyase, encoded by WP_000616247.1 or BE40_RS22395.
- Water + Nicotinamide adenine dinucleotide + Ammonium <=> 2 proton + Hydroxylamine + Nicotinamide adenine dinucleotide - reduced in the cytosol. NADH:hydroxylamine oxidoreductase, encoded by BE40_RS19570 or WP_000458817.1.
- Nicotinamide adenine dinucleotide - reduced + 2 Nitric oxide + 2 O2 => proton + Nicotinamide adenine dinucleotide + 2 Nitrate in the cytosol. nitric oxide dioxygenase (EC 1.14.12.17), encoded by 1005412.3.3428_88.peg.
- Nicotinamide adenine dinucleotide phosphate - reduced + 2 Nitric oxide + 2 O2 => proton + Nicotinamide adenine dinucleotide phosphate + 2 Nitrate in the cytosol. nitric oxide dioxygenase (EC 1.14.12.17), encoded by 1005412.3.3428_88.peg.
- Water + 2 proton + (-)-Ureidoglycolate => Carbon dioxide + glyoxylate + 2 Ammonium in the cytosol. Ureidoglycolate hydrolase (EC 3.5.3.19), encoded by BE40_RS21535.

Subsystem: Nitrogen metabolism